filtered-Reactions.tbl (DriesClose/Validation-PaRMMoSaHN): acetaldehyde biosynthesis I
Organism: an organism or community that the file does not name
17 reactions and 5 genes.

1. Ethanol:NAD+ oxidoreductase (rxn00543_c0), EC 1.1.1.1
   NAD + Ethanol <=> H+ + NADH + Acetaldehyde  (cytosol)
   Genes: MAHDIM_12250
   KEGG R00754; MetaNetX MNXR95725

2. Glycerol:NAD+ oxidoreductase (rxn00763_c0), EC 1.1.1.1
   NAD + Glycerol <=> H+ + NADH + D-Glyceraldehyde  (cytosol)
   Genes: MAHDIM_01965 or MAHDIM_02315 or MAHDIM_07010 or MAHDIM_10890 or MAHDIM_12250
   KEGG R01036; MetaNetX MNXR95709

3. Retinol:NAD+ oxidoreductase (rxn01530_c0), EC 1.1.1.1
   NAD + Retinol <=> H+ + NADH + Retinal  (cytosol)
   Genes: MAHDIM_12250
   KEGG R02124; MetaNetX MNXR103439

4. Propane-1,3-diol:NAD+ 1-oxidoreductase (rxn01710_c0), EC 1.1.1.1
   H+ + NADH + Propanal <=> NAD + Optal  (cytosol)
   Genes: MAHDIM_12250
   KEGG R02377; MetaNetX MNXR95727

5. Phenylethylalcohol:NAD+ oxidoreductase (rxn01902_c0), EC 1.1.1.1
   NAD + 2-phenylethanol <=> H+ + NADH + alpha-Tolualdehyde  (cytosol)
   Genes: MAHDIM_12250
   KEGG R02611; MetaNetX MNXR95722

6. 4-Hydroxyphenylethanol:NAD+ oxidoreductase (rxn02996_c0), EC 1.1.1.1
   NAD + Tyrosol <=> H+ + NADH + 4-Hydroxyphenylacetaldehyde  (cytosol)
   Genes: MAHDIM_12250
   KEGG R04304; MetaNetX MNXR108795

7. rxn03282 (rxn03282_c0), EC 1.1.1.1
   NAD + 5beta-Cholestane-3alpha,7alpha,26-triol <=> H+ + NADH + 3alpha,7alpha-Dihydroxy-5beta-cholestan-26-al  (cytosol)
   Genes: MAHDIM_12250
   KEGG R04805; MetaNetX MNXR109129

8. 3,4-Dihydroxyphenylethyleneglycol:NAD+ oxidoreductase (rxn03333_c0), EC 1.1.1.1
   NAD + 3,4-Dihydroxyphenylethyleneglycol <=> H+ + NADH + 3,4-Dihydroxymandelaldehyde  (cytosol)
   Genes: MAHDIM_12250
   KEGG R04880; MetaNetX MNXR94833

9. 3-Methylbutanol:NAD(P) oxidoreductase (rxn03955_c0), EC 1.1.1.1
   NAD + Isoamyl alcohol <=> H+ + NADH + 3-Methylbutanal  (cytosol)
   Genes: MAHDIM_12250
   MetaNetX MNXR95720

10. 1-hydroxymethylnaphthalene:NAD+ oxidoreductase (rxn04726_c0), EC 1.1.1.1
   NAD + 1-Naphthalenemethanol <=> H+ + NADH + 1-Naphthaldehyde  (cytosol)
   Genes: MAHDIM_12250
   KEGG R06917; MetaNetX MNXR110642

11. (2-naphthyl)methanol:NAD+ oxidoreductase (rxn04736_c0), EC 1.1.1.1
   NAD + (2-Naphthyl)methanol <=> H+ + NADH + 2-Naphthaldehyde  (cytosol)
   Genes: MAHDIM_12250
   KEGG R06927; MetaNetX MNXR110652

12. Trichloroethanol:NAD+ oxidoreductase (rxn04908_c0), EC 1.1.1.1
   H+ + NADH + Chloral hydrate => H2O + NAD + Trichloroethanol  (cytosol)
   Genes: MAHDIM_12250
   KEGG R07105; MetaNetX MNXR110813

13. alcophosphamide:NAD+ oxidoreductase (rxn11809_c0), EC 1.1.1.1
   H+ + NADH + Aldophosphamide <=> NAD + Alcophosphamide  (cytosol)
   Genes: MAHDIM_12250
   KEGG R08281; MetaNetX MNXR111836

14. 2-phenyl-1,3-propanediol monocarbamate:NAD+ oxidoreductase (rxn11834_c0), EC 1.1.1.1
   NAD + 2-Phenyl-1,3-propanediol monocarbamate <=> H+ + NADH + 3-Carbamoyl-2-phenylpropionaldehyde  (cytosol)
   Genes: MAHDIM_12250
   KEGG R08306; MetaNetX MNXR111858

15. 4-hydroxy-5-phenyltetrahydro-1,3-oxazin-2-one:NAD+ oxidoreductase (rxn11838_c0), EC 1.1.1.1
   NAD + 4-Hydroxy-5-phenyltetrahydro-1,3-oxazin-2-one <=> H+ + NADH + 5-Phenyl-1,3-oxazinane-2,4-dione  (cytosol)
   Genes: MAHDIM_12250
   KEGG R08310; MetaNetX MNXR111862

16. trans-3-Chloro-2-propene-1-ol:NAD+ oxidoreductase (rxn14054_c0), EC 1.1.1.1
   NAD + trans-3-Chloro-2-propene-1-ol <=> H+ + NADH + 3-Chloroallyl aldehyde  (cytosol)
   Genes: MAHDIM_12250
   KEGG R05233; MetaNetX MNXR109409

17. cis-3-Chloro-2-propene-1-ol:NAD+ oxidoreductase (rxn14089_c0), EC 1.1.1.1
   NAD + cis-3-Chloro-2-propene-1-ol <=> H+ + NADH + cis-3-Chloroallyl aldehyde  (cytosol)
   Genes: MAHDIM_12250
   KEGG R05234; MetaNetX MNXR109410